A KEGG organism pathway
Organism: Methylomonas sp. EFPC1 (Prokaryotes > Bacteria > other Gammaproteobacteria > Methylomonas)
Genes are placed on KEGG's reference pathway by orthology. The organism may not use every step.
Only part of this genome's gene assignments is listed here.

## Reactions
- gamma-L-Glutamyl-L-cysteine => Glutathione. ATP + gamma-L-Glutamyl-L-cysteine + Glycine <=> ADP + Orthophosphate + Glutathione (R00497, EC 6.3.2.3). Catalysed by glutathione synthase: gshB (JWZ98_22150).
- Cys-Gly => Glycine + L-Cysteine. Cys-Gly + H2O <=> L-Cysteine + Glycine (R00899, EC 3.4.11.2). Catalysed by aminopeptidase N: pepN (JWZ98_01970).
- R-S-Cysteinylglycine => S-Substituted L-cysteine + Glycine. R-S-Cysteinylglycine + H2O <=> S-Substituted L-cysteine + Glycine (R04951, EC 3.4.11.2). Catalysed by aminopeptidase N: pepN.
- NADP+ => NADPH. 6-Phospho-D-gluconate + NADP+ <=> D-Ribulose 5-phosphate + CO2 + NADPH + H+ (R01528, EC 1.1.1.44). Catalysed by 6-phosphogluconate dehydrogenase: gnd (JWZ98_15275).
- Putrescine => Spermidine. S-Adenosylmethioninamine + Putrescine <=> 5'-Methylthioadenosine + Spermidine (R01920, EC 2.5.1.16). Catalysed by spermidine synthase: speE (JWZ98_01030).
- Cadaverine => Aminopropylcadaverine. S-Adenosylmethioninamine + Cadaverine <=> 5'-Methylthioadenosine + Aminopropylcadaverine (R08359, EC 2.5.1.16). Catalysed by spermidine synthase: speE.

The pathway described above: Glutathione metabolism - Methylomonas sp. EFPC1
KEGG pathway meep00480
Class: Metabolism > Metabolism of other amino acids
